Path2Models BMID000000141322: Glycerophospholipid metabolism
Organism: Rickettsia australis (strain Cutlack)
10 reactions and 8 genes.
The model assigns no subsystems; reactions are grouped by the KEGG pathway of their KEGG reaction, so a group may be only a fragment of its pathway. Arrows are two-way because the pipeline did not curate directions.

1. CDP-diacylglycerol:L-serine 3-phosphatidyltransferase, EC 2.7.8.8
   H(+) + CMP + 3-sn-phosphatidyl-L-serine <-> a CDP-diacylglycerol + L-serine  (intracellular)
   Genes: MC5_06335

2. CTP:phosphatidate cytidyltransferase, EC 2.7.7.41
   H(+) + diphosphate(3-) + a CDP-diacylglycerol <-> H(+) + a 1,2-diacylglycerol-3-phosphate + CTP(3-)  (intracellular)
   Genes: MC5_04905

3. acyl-CoA:1-acyl-sn-glycerol-3-phosphate 2-O-acyltransferase, EC 2.3.1.51
   a 1,2-diacylglycerol-3-phosphate + CoA <-> 1-acyl-sn-glycerol 3-phosphate + acyl-CoA  (intracellular)
   Genes: MC5_04105

4. CDP-diacylglycerol:sn-glycerol-3-phosphate 3-phosphatidyltransferase, EC 2.7.8.5
   H(+) + CMP + 3-(3-sn-phosphatidyl)-sn-glycerol 1-phosphate <-> a CDP-diacylglycerol + sn-glycerol 3-phosphate(2-)  (intracellular)
   Genes: MC5_00585

5. sn-Glycerol-3-phosphate:NAD+ 2-oxidoreductase, EC 1.1.1.261, 1.1.1.8, 1.1.1.94
   H(+) + NADH(2-) + glycerone phosphate <-> sn-glycerol 3-phosphate(2-) + NAD(+)  (intracellular)
   Genes: MC5_04795

6. sn-Glycerol-3-phosphate:NADP+ 2-oxidoreductase, EC 1.1.1.261, 1.1.1.94
   H(+) + NADPH + glycerone phosphate <-> NADP(+) + sn-glycerol 3-phosphate(2-)  (intracellular)
   Genes: MC5_04795

7. Phosphatidylglycerophosphate phosphohydrolase, EC 3.1.3.27
   H2O + 3-(3-sn-phosphatidyl)-sn-glycerol 1-phosphate <-> sn-glycerol 3-phosphate(2-) + phosphate  (intracellular)
   Genes: MC5_02160

8. L-1-phosphatidylethanolamine:L-serine phosphatidyltransferase, EC 2.7.8.29
   ethanolamine + 3-sn-phosphatidyl-L-serine <-> sn-glycero-3-phosphoethanolamine zwitterion + L-serine  (intracellular)
   Genes: MC5_06340

9. Phsophatidyl-L-serine carboxy-lyase, EC 4.1.1.65
   H(+) + 3-sn-phosphatidyl-L-serine <-> CO(2) + sn-glycero-3-phosphoethanolamine zwitterion  (intracellular)
   Genes: MC5_06340

10. 2-Acyl-sn-glycero-3-phosphoethanolamine O-acyltransferase, EC 2.3.1.40
   2-acyl-sn-glycero-3-phosphoethanolamine + acyl-[acyl-carrier protein] <-> sn-glycero-3-phosphoethanolamine zwitterion + holo-[acyl-carrier protein]  (intracellular)
   Genes: MC5_03080